Membrane Lipid Metabolism in an organism or community that the file does not name
Subsystem of SRR9274611.asm1 (Gibbons-Lab/2021_microbiome_course_data), a genome-scale metabolic model of an organism or community that the file does not name. It holds 36 reactions and 15 genes.
The model file names no subsystems; reactions are grouped by the subsystem or pathway that their identifiers have in BiGG, VMH, KEGG or MetaCyc, so a group may be only a fragment of its pathway.

1. Acetyl-CoA C-acyltransferase (tetradecanoyl-CoA) (r), EC 2.3.1.155, 2.3.1.16, 2.3.1.9
   Acetyl-CoA + Tetradecanoyl-CoA (n-C14:0CoA) <-> 3-Oxohexadecanoyl-CoA + CoA  (cytosol)
   Rhea 18161, 18162; KEGG R03991; MetaNetX MNXR95203

2. Acetyl-CoA carboxylase, EC 6.4.1.2
   Acetyl-CoA + ATP + Bicarbonate -> ADP + H+ + Malonyl CoA + Phosphate  (cytosol)
   Genes: k141_148_27 or k141_148_28 or k141_202_30 or k141_276_75 or k141_276_76 or (k141_148_27 and k141_148_28) or (k141_148_27 and k141_148_29) or (k141_148_27 and k141_276_77) or (k141_148_27 and k141_293_61) or (k141_148_28 and k141_276_76) or (k141_148_27 and k141_148_29 and k141_293_61)
   Rhea 11308, 11309; KEGG R00742; MetaNetX MNXR95219

3. Malonyl-CoA-ACP transacylase, EC 2.3.1.-, 2.3.1.0, 2.3.1.39, 2.3.1.85, 2.3.1.86
   Acyl carrier protein + Malonyl CoA <-> CoA + Malonyl-[acyl-carrier protein]  (cytosol)
   Genes: k141_202_163 or (k141_18_347 and k141_202_163)
   KEGG R01626; MetaNetX MNXR101421

4. Acyl-CoA dehydrogenase (hexanoyl-CoA), EC 1.3.99.3
   FAD + Hexanoyl-CoA (n-C6:0CoA) <-> FADH2 + Trans-Hex-2-enoyl-CoA  (cytosol)
   Genes: k141_260_58
   MetaNetX MNXR95303

5. 3-hydroxyacyl-CoA dehydratase (3-hydroxyhexanoyl-CoA), EC 4.2.1.17, 4.2.1.74
   (S)-3-Hydroxyhexanoyl-CoA <-> H2O + Trans-Hex-2-enoyl-CoA  (cytosol)
   Genes: k141_25_59
   Rhea 30547, 30548; KEGG R04749; MetaNetX MNXR97886

6. Acyl-CoA dehydrogenase (octanoyl-CoA), EC 1.3.3.6, 1.3.8.7, 1.3.8.8, 1.3.99.-, 1.3.99.3
   FAD + Octanoyl-CoA (n-C8:0CoA) <-> FADH2 + Trans-Oct-2-enoyl-CoA  (cytosol)
   Genes: k141_260_58
   Rhea 30943, 30944; KEGG R03777; MetaNetX MNXR95304

7. 3-hydroxyacyl-CoA dehydratase (3-hydroxyoctanoyl-CoA), EC 4.2.1.17, 4.2.1.74
   (S)-3-Hydroxyoctanoyl-CoA <-> H2O + Trans-Oct-2-enoyl-CoA  (cytosol)
   Genes: k141_25_59
   Rhea 31199, 31200; KEGG R04746; MetaNetX MNXR97888

8. Acyl-CoA dehydrogenase (decanoyl-CoA), EC 1.3.99.3
   Decanoyl-CoA (n-C10:0CoA) + FAD <-> Trans-Dec-2-enoyl-CoA + FADH2  (cytosol)
   Genes: k141_260_58
   MetaNetX MNXR95298

9. 3-hydroxyacyl-CoA dehydratase (3-hydroxydecanoyl-CoA), EC 4.2.1.17, 4.2.1.74
   (S)-3-Hydroxydecanoyl-CoA <-> Trans-Dec-2-enoyl-CoA + H2O  (cytosol)
   Genes: k141_25_59
   Rhea 31191, 31192; KEGG R04744; MetaNetX MNXR97889

10. Acyl-CoA dehydrogenase (dodecanoyl-CoA), EC 1.3.3.6, 1.3.8.7, 1.3.8.8, 1.3.99.-, 1.3.99.3
   Dodecanoyl-CoA (n-C12:0CoA) + FAD <-> Trans-Dodec-2-enoyl-CoA + FADH2  (cytosol)
   Genes: k141_260_58
   Rhea 31039, 31040; KEGG R03857; MetaNetX MNXR95299

11. 3-hydroxyacyl-CoA dehydratase (3-hydroxydodecanoyl-CoA), EC 4.2.1.17, 4.2.1.74
   (S)-3-Hydroxydodecanoyl-CoA <-> Trans-Dodec-2-enoyl-CoA + H2O  (cytosol)
   Genes: k141_25_59
   Rhea 31075, 31076; KEGG R04170; MetaNetX MNXR97890

12. Acyl-CoA dehydrogenase (tetradecanoyl-CoA), EC 1.3.3.6, 1.3.8.7, 1.3.8.8, 1.3.8.9, 1.3.99.-, 1.3.99.3
   FAD + Tetradecanoyl-CoA (n-C14:0CoA) <-> FADH2 + Trans-Tetradec-2-enoyl-CoA  (cytosol)
   Genes: k141_260_58
   Rhea 28358, 28359; KEGG R03990; MetaNetX MNXR95300

13. 3-cis-2-trans-enoyl-CoA isomerase, EC 5.3.3.8
   Tetradecenoyl-CoA (n-C14:1CoA) <-> Trans-Tetradec-2-enoyl-CoA  (cytosol)
   Genes: k141_25_59
   MetaNetX MNXR96940

14. 3-hydroxyacyl-CoA dehydratase (3-hydroxytetradecanoyl-CoA), EC 4.2.1.17, 4.2.1.74
   (S)-3-Hydroxytetradecanoyl-CoA <-> H2O + Trans-Tetradec-2-enoyl-CoA  (cytosol)
   Genes: k141_25_59
   Rhea 31171, 31172; KEGG R04740; MetaNetX MNXR97891

15. Acyl-CoA dehydrogenase (hexadecanoyl-CoA), EC 1.3.3.6, 1.3.8.7, 1.3.8.8, 1.3.8.9, 1.3.99.-, 1.3.99.3
   FAD + Palmitoyl-CoA (n-C16:0CoA) <-> FADH2 + Trans-Hexadec-2-enoyl-CoA  (cytosol)
   Genes: k141_260_58
   Rhea 30747, 30748; KEGG R01279; MetaNetX MNXR95301

16. 3-cis-2-trans-enoyl-CoA isomerase, EC 5.3.3.8
   Hexadecenoyl-CoA (n-C16:1CoA) <-> Trans-Hexadec-2-enoyl-CoA  (cytosol)
   Genes: k141_25_59
   MetaNetX MNXR96941

17. 3-hydroxyacyl-CoA dehydratase (3-hydroxyhexadecanoyl-CoA), EC 4.2.1.17, 4.2.1.74
   (S)-3-Hydroxyhexadecanoyl-CoA <-> H2O + Trans-Hexadec-2-enoyl-CoA  (cytosol)
   Genes: k141_25_59
   Rhea 31163, 31164; KEGG R04738; MetaNetX MNXR97892

18. Acyl-CoA dehydrogenase (octadecanoyl-CoA)
   FAD + Stearoyl-CoA (n-C18:0CoA) <-> FADH2 + Trans-Octadec-2-enoyl-CoA  (cytosol)
   Genes: k141_260_58
   Rhea 40843, 40844; MetaNetX MNXR95317

19. 3-cis-2-trans-enoyl-CoA isomerase, EC 5.3.3.8
   Octadecenoyl-CoA (n-C18:1CoA) <-> Trans-Octadec-2-enoyl-CoA  (cytosol)
   Genes: k141_25_59
   MetaNetX MNXR96942

20. 3-hydroxyacyl-CoA dehydratase (3-hydroxyoctadecanoyl-CoA), EC 4.2.1.134, 4.2.1.17
   (S)-3-Hydroxyoctadecanoyl-CoA <-> H2O + Trans-Octadec-2-enoyl-CoA  (cytosol)
   Genes: k141_25_59
   MetaNetX MNXR97893

21. 3-hydroxyacyl-CoA dehydratase (3-hydroxybutanoyl-CoA), EC 4.2.1.150, 4.2.1.17, 4.2.1.55
   (S)-3-Hydroxybutanoyl-CoA <-> Crotonoyl-CoA + H2O  (cytosol)
   Genes: k141_25_59
   Rhea 26558, 26559; KEGG R03026; MetaNetX MNXR97883

22. Acyl-CoA dehydrogenase (butanoyl-CoA)
   Crotonoyl-CoA + FADH2 -> Butanoyl-CoA + FAD  (cytosol)
   Genes: k141_260_58 or k141_260_59 or k141_260_60

23. Acetyl-CoA C-acyltransferase (butanoyl-CoA) (r), EC 2.3.1.16, 2.3.1.9
   Acetyl-CoA + Butanoyl-CoA <-> 3-Oxohexanoyl-CoA + CoA  (cytosol)
   Rhea 31111, 31112; KEGG R01177; MetaNetX MNXR95196

24. Acyl-CoA dehydrogenase (butanoyl-CoA), EC 1.3.3.6, 1.3.8.1, 1.3.8.7, 1.3.99.-, 1.3.99.3
   Butanoyl-CoA + FAD -> Crotonoyl-CoA + FADH2  (cytosol)
   Genes: k141_260_58
   Rhea 24004, 24005; KEGG R01175; MetaNetX MNXR95302

25. 3-hydroxyacyl-CoA dehydrogenase (acetoacetyl-CoA), EC 1.1.1.35
   (S)-3-Hydroxybutanoyl-CoA + NAD+ -> Acetoacetyl-CoA + H+ + NADH  (cytosol)
   Genes: k141_65_111
   Rhea 30799, 30800; KEGG R01975; MetaNetX MNXR100541

26. 3-hydroxyacyl-CoA dehydrogenase (3-oxohexanoyl-CoA), EC 1.1.1.211, 1.1.1.35
   (S)-3-Hydroxyhexanoyl-CoA + NAD+ -> 3-Oxohexanoyl-CoA + H+ + NADH  (cytosol)
   Genes: k141_65_111
   Rhea 31143, 31144; KEGG R04748; MetaNetX MNXR100543

27. 3-hydroxyacyl-CoA dehydrogenase (3-oxooctanoyl-CoA), EC 1.1.1.211, 1.1.1.35
   (S)-3-Hydroxyoctanoyl-CoA + NAD+ -> 3-Oxooctanoyl-CoA + H+ + NADH  (cytosol)
   Genes: k141_65_111
   Rhea 31195, 31196; KEGG R04745; MetaNetX MNXR100544

28. 3-hydroxyacyl-CoA dehydrogenase (3-oxodecanoyl-CoA), EC 1.1.1.211, 1.1.1.35
   (S)-3-Hydroxydecanoyl-CoA + NAD+ -> 3-Oxodecanoyl-CoA + H+ + NADH  (cytosol)
   Genes: k141_65_111
   Rhea 31187, 31188; KEGG R04743; MetaNetX MNXR100545

29. 3-hydroxyacyl-CoA dehydrogenase (3-oxododecanoyl-CoA), EC 1.1.1.211, 1.1.1.35
   (S)-3-Hydroxydodecanoyl-CoA + NAD+ -> 3-Oxododecanoyl-CoA + H+ + NADH  (cytosol)
   Genes: k141_65_111
   Rhea 31179, 31180; KEGG R04741; MetaNetX MNXR100546

30. 3-hydroxyacyl-CoA dehydrogenase (3-oxotetradecanoyl-CoA), EC 1.1.1.211, 1.1.1.35
   (S)-3-Hydroxytetradecanoyl-CoA + NAD+ -> 3-Oxotetradecanoyl-CoA + H+ + NADH  (cytosol)
   Genes: k141_65_111
   Rhea 31167, 31168; KEGG R04739; MetaNetX MNXR100547

31. 3-hydroxyacyl-CoA dehydrogenase (3-oxohexadecanoyl-CoA), EC 1.1.1.211, 1.1.1.35
   (S)-3-Hydroxyhexadecanoyl-CoA + NAD+ -> 3-Oxohexadecanoyl-CoA + H+ + NADH  (cytosol)
   Genes: k141_65_111
   Rhea 31159, 31160; KEGG R04737; MetaNetX MNXR100548

32. Acetyl-CoA C-acyltransferase (3-oxovaleryl-CoA)
   Acetyl-CoA + Propanoyl-CoA <-> 3-Ocopentanoyl-CoA + CoA  (cytosol)
   MetaNetX MNXR105195

33. 3-hydroxyacyl-CoA dehydrogenase (3-hydroxyacyl-CoA dehydrogenase (3-oxovaleryl-CoA))
   3-Ocopentanoyl-CoA + H+ + NADH <-> 3-Hydroxypentoyl-CoA + NAD+  (cytosol)
   Genes: k141_65_111
   MetaNetX MNXR100745

34. 3-hydroxyacyl-CoA dehydratase (3-hydroxypentanoyl-CoA)
   3-Hydroxypentoyl-CoA <-> H2O + Pent-2-enoyl-CoA  (cytosol)
   Genes: k141_25_59
   MetaNetX MNXR105198

35. 3-hydroxyacyl-CoA dehydrogenase (3-oxooctadecanoyl-CoA), peroxisomal, EC 1.1.1.35
   3-Oxooctadecanoyl-CoA + H+ + NADH <-> (S)-3-Hydroxyoctadecanoyl-CoA + NAD+  (cytosol)
   MetaNetX MNXR100549

36. 3-hydroxyacyl-CoA dehydrogenase (3-oxooctadecanoyl-CoA), EC 1.1.1.35
   (S)-3-Hydroxyoctadecanoyl-CoA + NAD+ -> 3-Oxooctadecanoyl-CoA + H+ + NADH  (cytosol)
   Genes: k141_25_59
   MetaNetX MNXR100549